One subsystem of Published model iMM1415, a genome-scale metabolic model of Mus musculus: 1 reaction and 1 gene.
The model file names no subsystems; reactions are grouped by the subsystem or pathway that their identifiers have in BiGG, VMH, KEGG or MetaCyc, so a group may be only a fragment of its pathway.

1. UDP-D-glucuronate decarboxylase, Golgi apparatus, EC 4.1.1.35
   H+ + UDP-D-glucuronate -> CO2 + UDP-D-xylose  (Golgi)
   Genes: Uxs1

Subsystem: Nucleotide sugar metabolism